Cardiolipin Biosynthesis CL(18:2(9Z,12Z)/18:2(9Z,12Z)/18:3(9Z,12Z,15Z)/20:5(5Z,8Z,11Z,14Z,17Z)) (SMP0085275, PW086293)

Organism: Caenorhabditis elegans
Category: Metabolite Pathway / Metabolic

Summary:
Cardiolipin (CL) is an important component of the inner mitochondrial membrane where it constitutes about 20% of the total lipid composition. It is essential for the optimal function of numerous enzymes that are involved in mitochondrial energy metabolism (Wikipedia). Cardiolipin biosynthesis occurs mainly in the mitochondria, but there also exists an alternative synthesis route for CDP-diacylglycerol that takes place in the endoplasmic reticulum. This second route may supplement this pathway. All membrane-localized enzymes are coloured dark green in the image. First, dihydroxyacetone phosphate (or glycerone phosphate) from glycolysis is used by the cytosolic enzyme glycerol-3-phosphate dehydrogenase [NAD(+)] to synthesize sn-glycerol 3-phosphate. Second, the mitochondrial outer membrane enzyme glycerol-3-phosphate acyltransferase esterifies an acyl-group to the sn-1 position of sn-glycerol 3-phosphate to form 1-acyl-sn-glycerol 3-phosphate (lysophosphatidic acid or LPA). Third, the enzyme 1-acyl-sn-glycerol-3-phosphate acyltransferase converts LPA into phosphatidic acid (PA or 1,2-diacyl-sn-glycerol 3-phosphate) by esterifying an acyl-group to the sn-2 position of the glycerol backbone. PA is then transferred to the inner mitochondrial membrane to continue cardiolipin synthesis. Fourth, magnesium-dependent phosphatidate cytidylyltransferase catalyzes the conversion of PA into CDP-diacylglycerol. Fifth, CDP-diacylglycerol--glycerol-3-phosphate 3-phosphatidyltransferase synthesizes phosphatidylglycerophosphate (PGP). Sixth, phosphatidylglycerophosphatase and protein-tyrosine phosphatase dephosphorylates PGP to form phosphatidylglycerol (PG). Last, cardiolipin synthase catalyzes the synthesis of cardiolipin by transferring a phosphatidyl group from a second CDP-diacylglycerol to PG.

Proteins:
Probable glycerol-3-phosphate dehydrogenase 2 (gpdh-2, P34517); Probable cardiolipin synthase (CMP-forming) (crls-1, O01916); Uncharacterized protein (F13D11.3, Q19388); CDP-diacylglycerol--glycerol-3-phosphate 3-phosphatidyltransferase (pgs-1, Q9BL79); Phosphatidate cytidylyltransferase (cdgs-1, P53439); Putative 1-acyl-sn-glycerol-3-phosphate acyltransferase acl-1 (acl-1, Q93841); Probable glycerol-3-phosphate acyltransferase, mitochondrial (acl-6, Q22949)

Metabolites:
CDP-DG(18:2(9Z,12Z)/18:2(9Z,12Z)); CDP-DG(18:3(9Z,12Z,15Z)/20:5(5Z,8Z,11Z,14Z,17Z)); CL(18:2(9Z,12Z)/18:2(9Z,12Z)/18:3(9Z,12Z,15Z)/20:5(5Z,8Z,11Z,14Z,17Z)); Coenzyme A; Cytidine monophosphate; Cytidine triphosphate; Dihydroxyacetone phosphate; Glycerol 3-phosphate; Hydrogen Ion; LPA(18:2(9Z,12Z)/0:0); Linoleoyl-CoA; NAD; NADH; PA(18:2(9Z,12Z)/18:2(9Z,12Z)); PG(18:2(9Z,12Z)/18:2(9Z,12Z)); PGP(18:2(9Z,12Z)/18:2(9Z,12Z)); Phosphate; Pyrophosphate; Water

Reactions:
1. NADH + Dihydroxyacetone phosphate + Hydrogen Ion => NAD + Glycerol 3-phosphate; catalyst: Glycerol-3-phosphate dehydrogenase [NAD(+)], cytoplasmic (gpdh-2)
2. Linoleoyl-CoA + Glycerol 3-phosphate => Coenzyme A + LPA(18:2(9Z,12Z)/0:0); catalyst: Probable glycerol-3-phosphate acyltransferase, mitochondrial (acl-6)
3. Linoleoyl-CoA + LPA(18:2(9Z,12Z)/0:0) => Coenzyme A + PA(18:2(9Z,12Z)/18:2(9Z,12Z)); catalyst: Putative 1-acyl-sn-glycerol-3-phosphate acyltransferase acl-1 (acl-1)
4. Transport: PA(18:2(9Z,12Z)/18:2(9Z,12Z)) [Mitochondrial Outer Membrane] => PA(18:2(9Z,12Z)/18:2(9Z,12Z)) [Mitochondrial Inner Membrane]
5. Cytidine triphosphate + PA(18:2(9Z,12Z)/18:2(9Z,12Z)) => CDP-DG(18:2(9Z,12Z)/18:2(9Z,12Z)) + Pyrophosphate; catalyst: Phosphatidate cytidylyltransferase (cdgs-1); EC 2.7.7.41
6. CDP-DG(18:2(9Z,12Z)/18:2(9Z,12Z)) + Glycerol 3-phosphate => Cytidine monophosphate + PGP(18:2(9Z,12Z)/18:2(9Z,12Z)); catalyst: CDP-diacylglycerol--glycerol-3-phosphate 3-phosphatidyltransferase (pgs-1); EC 2.7.8.5
7. Water + PGP(18:2(9Z,12Z)/18:2(9Z,12Z)) => Phosphate + PG(18:2(9Z,12Z)/18:2(9Z,12Z)); catalyst: Uncharacterized protein (F13D11.3)
8. PG(18:2(9Z,12Z)/18:2(9Z,12Z)) + CDP-DG(18:3(9Z,12Z,15Z)/20:5(5Z,8Z,11Z,14Z,17Z)) => Cytidine monophosphate + CL(18:2(9Z,12Z)/18:2(9Z,12Z)/18:3(9Z,12Z,15Z)/20:5(5Z,8Z,11Z,14Z,17Z)); catalyst: Probable cardiolipin synthase (CMP-forming) (crls-1)

Linked pathways:
Glycolysis via Dihydroxyacetone phosphate

References:
PMID 22409430, PMID 28978773, PMID 26121959, PMID 7906398, PMID 9851916, PMID 24449268